Pathway: Biosynthesis of amino acids - Desulfovibrio sp. G11
KEGG pathway def01230
Organism: Desulfovibrio sp. G11 (Prokaryotes > Bacteria > Thermodesulfobacteriota > Desulfovibrio)
Derived from the reference map by orthology, which does not show that the pathway is active here.
Class: Pathway map

This map presents a modular architecture of the biosynthesis pathways of twenty amino acids, which may be viewed as consisting of the core part and its extensions. The core part is the KEGG module for conversion of three-carbon compounds from glyceraldehyde-3P to pyruvate, together with the pathways around serine and glycine. This KEGG module is the most conserved one in the KEGG MODULE database and is found in almost all the completely sequenced genomes. The extensions are the pathways containing the reaction modules RM001, RM033, RM032, and RM002 for biosynthesis of branched-chain amino acids (left) and basic amino acids (bottom), and the pathways for biosynthesis of histidine and aromatic amino acids (top right). It is interesting to note that the so-called essential amino acids that cannot be synthesized in human and other organisms generally appear in these extensions. Furthermore, the bottom extension of basic amino acids appears to be most divergent containing multiple pathways for lysine biosynthesis and multiple gene sets for arginine biosynthesis.

Valine/isoleucine biosynthesis, pyruvate => valine / 2-oxobutanoate => isoleucine (module M00019, complete in this genome)
1. Pyruvate => (S)-2-Acetolactate. (S)-2-Acetolactate + CO2 <=> 2 Pyruvate (R00226, EC 2.2.1.6). Catalysed by acetolactate synthase I/II/III large subunit: ilvB (CNY67_02680), CNY67_09320; acetolactate synthase I/III small subunit: CNY67_02675.
2. (S)-2-Acetolactate <=> 3-Hydroxy-3-methyl-2-oxobutanoic acid (R05071, EC 1.1.1.86). Catalysed by ketol-acid reductoisomerase: CNY67_02670.
3. 3-Hydroxy-3-methyl-2-oxobutanoic acid => (R)-2,3-Dihydroxy-3-methylbutanoate. (R)-2,3-Dihydroxy-3-methylbutanoate + NADP+ <=> 3-Hydroxy-3-methyl-2-oxobutanoic acid + NADPH + H+ (R04440, EC 1.1.1.86). Catalysed by ketol-acid reductoisomerase: CNY67_02670.
  Alternative to steps 2-3: (S)-2-Acetolactate => (R)-2,3-Dihydroxy-3-methylbutanoate. (R)-2,3-Dihydroxy-3-methylbutanoate + NADP+ <=> (S)-2-Acetolactate + NADPH + H+ (R04439, EC 1.1.1.86). Catalysed by ketol-acid reductoisomerase: CNY67_02670.
4. (R)-2,3-Dihydroxy-3-methylbutanoate => 3-Methyl-2-oxobutanoic acid. (R)-2,3-Dihydroxy-3-methylbutanoate <=> 3-Methyl-2-oxobutanoic acid + H2O (R04441, EC 4.2.1.9). Catalysed by dihydroxy-acid dehydratase: ilvD (CNY67_01530).
5. 3-Methyl-2-oxobutanoic acid <=> L-Valine. L-Valine + 2-Oxoglutarate <=> 3-Methyl-2-oxobutanoic acid + L-Glutamate (R01214, EC 2.6.1.42). Catalysed by branched-chain amino acid aminotransferase: CNY67_01370, CNY67_14615.
6. New starting compound: 2-Oxobutanoate => (S)-2-Aceto-2-hydroxybutanoate. Pyruvate + 2-Oxobutanoate <=> (S)-2-Aceto-2-hydroxybutanoate + CO2 (R08648, EC 2.2.1.6). Catalysed by acetolactate synthase I/II/III large subunit: ilvB, CNY67_09320; acetolactate synthase I/III small subunit: CNY67_02675.
7. (S)-2-Aceto-2-hydroxybutanoate <=> (R)-3-Hydroxy-3-methyl-2-oxopentanoate (R05069, EC 1.1.1.86). Catalysed by ketol-acid reductoisomerase: CNY67_02670.
8. (R)-3-Hydroxy-3-methyl-2-oxopentanoate => (R)-2,3-Dihydroxy-3-methylpentanoate. (R)-2,3-Dihydroxy-3-methylpentanoate + NADP+ <=> (R)-3-Hydroxy-3-methyl-2-oxopentanoate + NADPH + H+ (R05068, EC 1.1.1.86). Catalysed by ketol-acid reductoisomerase: CNY67_02670.
9. (R)-2,3-Dihydroxy-3-methylpentanoate => (S)-3-Methyl-2-oxopentanoic acid. (R)-2,3-Dihydroxy-3-methylpentanoate <=> (S)-3-Methyl-2-oxopentanoic acid + H2O (R05070, EC 4.2.1.9). Catalysed by dihydroxy-acid dehydratase: ilvD.
10. (S)-3-Methyl-2-oxopentanoic acid <=> L-Isoleucine. L-Isoleucine + 2-Oxoglutarate <=> (S)-3-Methyl-2-oxopentanoic acid + L-Glutamate (R02199, EC 2.6.1.42). Catalysed by branched-chain amino acid aminotransferase: CNY67_01370, CNY67_14615.

Lysine biosynthesis, DAP aminotransferase pathway, aspartate => lysine (module M00527, complete in this genome)
1. L-Aspartate => 4-Phospho-L-aspartate. ATP + L-Aspartate <=> ADP + 4-Phospho-L-aspartate (R00480, EC 2.7.2.4). Catalysed by aspartate kinase: CNY67_07155.
2. 4-Phospho-L-aspartate => L-Aspartate 4-semialdehyde. L-Aspartate 4-semialdehyde + Orthophosphate + NADP+ <=> 4-Phospho-L-aspartate + NADPH + H+ (R02291, EC 1.2.1.11). Catalysed by aspartate-semialdehyde dehydrogenase: CNY67_14610.
3. L-Aspartate 4-semialdehyde => (2S,4S)-4-Hydroxy-2,3,4,5-tetrahydrodipicolinate. L-Aspartate 4-semialdehyde + Pyruvate <=> (2S,4S)-4-Hydroxy-2,3,4,5-tetrahydrodipicolinate + H2O (R10147, EC 4.3.3.7). Catalysed by 4-hydroxy-tetrahydrodipicolinate synthase: CNY67_02455.
4. (2S,4S)-4-Hydroxy-2,3,4,5-tetrahydrodipicolinate => 2,3,4,5-Tetrahydrodipicolinate. 2,3,4,5-Tetrahydrodipicolinate + NAD+ + H2O <=> (2S,4S)-4-Hydroxy-2,3,4,5-tetrahydrodipicolinate + NADH + H+ (R04198, EC 1.17.1.8). Catalysed by 4-hydroxy-tetrahydrodipicolinate reductase: CNY67_06180. Alternatively: 2,3,4,5-Tetrahydrodipicolinate + NADP+ + H2O <=> (2S,4S)-4-Hydroxy-2,3,4,5-tetrahydrodipicolinate + NADPH + H+ (R04199, EC 1.17.1.8). Catalysed by 4-hydroxy-tetrahydrodipicolinate reductase: CNY67_06180.
5. 2,3,4,5-Tetrahydrodipicolinate => LL-2,6-Diaminoheptanedioate. LL-2,6-Diaminoheptanedioate + 2-Oxoglutarate <=> 2,3,4,5-Tetrahydrodipicolinate + L-Glutamate + H2O (R07613, EC 2.6.1.83). Catalysed by LL-diaminopimelate aminotransferase: CNY67_07215.
6. LL-2,6-Diaminoheptanedioate <=> meso-2,6-Diaminoheptanedioate (R02735, EC 5.1.1.7). Catalysed by diaminopimelate epimerase: CNY67_07210.
7. meso-2,6-Diaminoheptanedioate => L-Lysine. meso-2,6-Diaminoheptanedioate <=> L-Lysine + CO2 (R00451, EC 4.1.1.20). Catalysed by diaminopimelate decarboxylase: lysA (CNY67_04965).

Tryptophan biosynthesis, chorismate => tryptophan (module M00023, complete in this genome)
1. Chorismate => Anthranilate. Chorismate + Ammonia <=> Anthranilate + Pyruvate + H2O (R00985, EC 4.1.3.27). Catalysed by anthranilate synthase component I: CNY67_04980; anthranilate synthase/phosphoribosyltransferase: trpD (CNY67_04985). Alternatively: Chorismate + L-Glutamine <=> Anthranilate + Pyruvate + L-Glutamate (R00986, EC 4.1.3.27). Catalysed by anthranilate synthase component I: CNY67_04980; anthranilate synthase/phosphoribosyltransferase: trpD.
2. Anthranilate => N-(5-Phospho-D-ribosyl)anthranilate. N-(5-Phospho-D-ribosyl)anthranilate + Diphosphate <=> Anthranilate + 5-Phospho-alpha-D-ribose 1-diphosphate (R01073, EC 2.4.2.18). Catalysed by anthranilate synthase/phosphoribosyltransferase: trpD.
3. N-(5-Phospho-D-ribosyl)anthranilate <=> 1-(2-Carboxyphenylamino)-1-deoxy-D-ribulose 5-phosphate (R03509, EC 5.3.1.24). Catalysed by phosphoribosylanthranilate isomerase: CNY67_04995.
4. 1-(2-Carboxyphenylamino)-1-deoxy-D-ribulose 5-phosphate => Indoleglycerol phosphate. 1-(2-Carboxyphenylamino)-1-deoxy-D-ribulose 5-phosphate <=> Indoleglycerol phosphate + CO2 + H2O (R03508, EC 4.1.1.48). Catalysed by indole-3-glycerol phosphate synthase: CNY67_04990.
5. Indoleglycerol phosphate => L-Tryptophan. L-Serine + Indoleglycerol phosphate <=> L-Tryptophan + D-Glyceraldehyde 3-phosphate + H2O (R02722, EC 4.2.1.20). Catalysed by tryptophan synthase alpha chain: CNY67_05005; tryptophan synthase beta chain: trpB (CNY67_05000), trpB (CNY67_11360).

Glycolysis, core module involving three-carbon compounds (module M00002, complete in this genome)
1. Glycerone phosphate <=> D-Glyceraldehyde 3-phosphate. D-Glyceraldehyde 3-phosphate <=> Glycerone phosphate (R01015, EC 5.3.1.1). Catalysed by triosephosphate isomerase (TIM): CNY67_07980.
2. D-Glyceraldehyde 3-phosphate <=> 3-Phospho-D-glyceroyl phosphate. D-Glyceraldehyde 3-phosphate + Orthophosphate + NAD+ <=> 3-Phospho-D-glyceroyl phosphate + NADH + H+ (R01061, EC 1.2.1.12). Catalysed by glyceraldehyde 3-phosphate dehydrogenase (phosphorylating): gap (CNY67_00735), gap (CNY67_00890).
3. 3-Phospho-D-glyceroyl phosphate <=> 3-Phospho-D-glycerate. ATP + 3-Phospho-D-glycerate <=> ADP + 3-Phospho-D-glyceroyl phosphate (R01512, EC 2.7.2.3). Catalysed by phosphoglycerate kinase: pgk (CNY67_12005).
4. 3-Phospho-D-glycerate <=> 2-Phospho-D-glycerate. 2-Phospho-D-glycerate <=> 3-Phospho-D-glycerate (R01518, EC 5.4.2.12). Catalysed by 2,3-bisphosphoglycerate-independent phosphoglycerate mutase: CNY67_11475.
5. 2-Phospho-D-glycerate <=> Phosphoenolpyruvate. 2-Phospho-D-glycerate <=> Phosphoenolpyruvate + H2O (R00658, EC 4.2.1.11). Catalysed by enolase 1/2/3: CNY67_00990.
6. Phosphoenolpyruvate => Pyruvate. ATP + Pyruvate <=> ADP + Phosphoenolpyruvate (R00200, EC 2.7.1.40). Catalysed by pyruvate kinase: pyk (CNY67_06660).

Ornithine biosynthesis, glutamate => ornithine (module M00028, complete in this genome)
1. L-Glutamate => N-Acetyl-L-glutamate. Acetyl-CoA + L-Glutamate <=> CoA + N-Acetyl-L-glutamate (R00259, EC 2.3.1.1). Catalysed by amino-acid N-acetyltransferase: CNY67_04515; glutamate N-acetyltransferase / amino-acid N-acetyltransferase: CNY67_01760.
2. N-Acetyl-L-glutamate => N-Acetyl-L-glutamate 5-phosphate. ATP + N-Acetyl-L-glutamate <=> ADP + N-Acetyl-L-glutamate 5-phosphate (R02649, EC 2.7.2.8). Catalysed by acetylglutamate kinase: argB (CNY67_14090).
3. N-Acetyl-L-glutamate 5-phosphate => N-Acetyl-L-glutamate 5-semialdehyde. N-Acetyl-L-glutamate 5-semialdehyde + Orthophosphate + NADP+ <=> N-Acetyl-L-glutamate 5-phosphate + NADPH + H+ (R03443, EC 1.2.1.38). Catalysed by N-acetyl-gamma-glutamyl-phosphate reductase: CNY67_10225.
4. N-Acetyl-L-glutamate 5-semialdehyde => N-Acetylornithine. N-Acetylornithine + 2-Oxoglutarate <=> N-Acetyl-L-glutamate 5-semialdehyde + L-Glutamate (R02283, EC 2.6.1.11). Catalysed by acetylornithine/N-succinyldiaminopimelate aminotransferase: CNY67_02355.
5. N-Acetylornithine => L-Ornithine. N-Acetylornithine + L-Glutamate <=> L-Ornithine + N-Acetyl-L-glutamate (R02282, EC 2.3.1.35). Catalysed by glutamate N-acetyltransferase / amino-acid N-acetyltransferase: CNY67_01760.

Proline biosynthesis, glutamate => proline (module M00015, complete in this genome)
1. L-Glutamate => L-Glutamyl 5-phosphate. ATP + L-Glutamate <=> ADP + L-Glutamyl 5-phosphate (R00239, EC 2.7.2.11). Catalysed by glutamate 5-kinase: proB (CNY67_14465).
2. L-Glutamyl 5-phosphate => L-Glutamate 5-semialdehyde. L-Glutamate 5-semialdehyde + Orthophosphate + NADP+ <=> L-Glutamyl 5-phosphate + NADPH + H+ (R03313, EC 1.2.1.41). Catalysed by glutamate-5-semialdehyde dehydrogenase: CNY67_12225.
3. L-Glutamate 5-semialdehyde => (S)-1-Pyrroline-5-carboxylate. L-Glutamate 5-semialdehyde <=> (S)-1-Pyrroline-5-carboxylate + H2O (R03314). Non-enzymatic.
4. (S)-1-Pyrroline-5-carboxylate => L-Proline. L-Proline + NADP+ <=> (S)-1-Pyrroline-5-carboxylate + NADPH + H+ (R01251, EC 1.5.1.2). Catalysed by pyrroline-5-carboxylate reductase: proC (CNY67_09710).

Arginine biosynthesis, ornithine => arginine (module M00844, complete in this genome)
1. Carbamoyl phosphate + L-Ornithine => L-Citrulline. Carbamoyl phosphate + L-Ornithine <=> Orthophosphate + L-Citrulline (R01398, EC 2.1.3.3). Catalysed by ornithine carbamoyltransferase: argF (CNY67_04520), CNY67_07570.
2. L-Citrulline + L-Aspartate => N-(L-Arginino)succinate. ATP + L-Citrulline + L-Aspartate <=> AMP + Diphosphate + N-(L-Arginino)succinate (R01954, EC 6.3.4.5). Catalysed by argininosuccinate synthase: CNY67_06625.
3. N-(L-Arginino)succinate => L-Arginine + Fumarate. N-(L-Arginino)succinate <=> Fumarate + L-Arginine (R01086, EC 4.3.2.1). Catalysed by argininosuccinate lyase: argH (CNY67_06620).

Cysteine biosynthesis, serine => cysteine (module M00021, complete in this genome)
1. L-Serine => O-Acetyl-L-serine. L-Serine + Acetyl-CoA <=> O-Acetyl-L-serine + CoA (R00586, EC 2.3.1.30). Catalysed by serine O-acetyltransferase: CNY67_13600.
2. O-Acetyl-L-serine + Hydrogen sulfide => L-Cysteine. O-Acetyl-L-serine + Hydrogen sulfide <=> L-Cysteine + Acetate (R00897, EC 2.5.1.47). Catalysed by cysteine synthase: cysK (CNY67_00835).

Lysine biosynthesis, succinyl-DAP pathway, aspartate => lysine (module M00016, partly present)
1. L-Aspartate => 4-Phospho-L-aspartate. Reaction R00480 (CNY67_07155), as in step 1 of module M00527.
2. 4-Phospho-L-aspartate => L-Aspartate 4-semialdehyde. Reaction R02291 (CNY67_14610), as in step 2 of module M00527.
3. L-Aspartate 4-semialdehyde => (2S,4S)-4-Hydroxy-2,3,4,5-tetrahydrodipicolinate. Reaction R10147 (CNY67_02455), as in step 3 of module M00527.
4. (2S,4S)-4-Hydroxy-2,3,4,5-tetrahydrodipicolinate => 2,3,4,5-Tetrahydrodipicolinate. Reaction R04198 (CNY67_06180), as in step 4 of module M00527. Alternatively: Reaction R04199 (CNY67_06180), as in step 4 of module M00527.
5. 2,3,4,5-Tetrahydrodipicolinate => N-Succinyl-2-L-amino-6-oxoheptanedioate. Reaction R04365. No gene is listed for this step.
6. N-Succinyl-2-L-amino-6-oxoheptanedioate => N-Succinyl-LL-2,6-diaminoheptanedioate. N-Succinyl-LL-2,6-diaminoheptanedioate + 2-Oxoglutarate <=> N-Succinyl-2-L-amino-6-oxoheptanedioate + L-Glutamate (R04475, EC 2.6.1.17). Catalysed by acetylornithine/N-succinyldiaminopimelate aminotransferase: CNY67_02355.
7. N-Succinyl-LL-2,6-diaminoheptanedioate => LL-2,6-Diaminoheptanedioate. N-Succinyl-LL-2,6-diaminoheptanedioate + H2O <=> Succinate + LL-2,6-Diaminoheptanedioate (R02734, EC 3.5.1.18). Catalysed by succinyl-diaminopimelate desuccinylase: CNY67_02505.
8. LL-2,6-Diaminoheptanedioate => meso-2,6-Diaminoheptanedioate. Reaction R02735 (CNY67_07210), as in step 6 of module M00527.
9. meso-2,6-Diaminoheptanedioate => L-Lysine. Reaction R00451 (lysA), as in step 7 of module M00527.

Histidine biosynthesis, PRPP => histidine (module M00026, partly present)
1. 5-Phospho-alpha-D-ribose 1-diphosphate => 1-(5-Phospho-D-ribosyl)-ATP. 1-(5-Phospho-D-ribosyl)-ATP + Diphosphate <=> ATP + 5-Phospho-alpha-D-ribose 1-diphosphate (R01071, EC 2.4.2.17). Catalysed by ATP phosphoribosyltransferase: CNY67_12690.
2. 1-(5-Phospho-D-ribosyl)-ATP => Phosphoribosyl-AMP. Reaction R04035. No gene is listed for this step.
3. Phosphoribosyl-AMP => 5-(5-Phospho-D-ribosylaminoformimino)-1-(5-phosphoribosyl)-imidazole-4-carboxamide. Phosphoribosyl-AMP + H2O <=> 5-(5-Phospho-D-ribosylaminoformimino)-1-(5-phosphoribosyl)-imidazole-4-carboxamide (R04037, EC 3.5.4.19). Catalysed by phosphoribosyl-AMP cyclohydrolase: CNY67_12695.
4. 5-(5-Phospho-D-ribosylaminoformimino)-1-(5-phosphoribosyl)-imidazole-4-carboxamide <=> N-(5'-Phospho-D-1'-ribulosylformimino)-5-amino-1-(5''-phospho-D-ribosyl)-4-imidazolecarboxamide (R04640, EC 5.3.1.16). Catalysed by phosphoribosylformimino-5-aminoimidazole carboxamide ribotide isomerase: hisA (CNY67_03360).
5. N-(5'-Phospho-D-1'-ribulosylformimino)-5-amino-1-(5''-phospho-D-ribosyl)-4-imidazolecarboxamide => D-erythro-1-(Imidazol-4-yl)glycerol 3-phosphate. N-(5'-Phospho-D-1'-ribulosylformimino)-5-amino-1-(5''-phospho-D-ribosyl)-4-imidazolecarboxamide + L-Glutamine <=> D-erythro-1-(Imidazol-4-yl)glycerol 3-phosphate + 1-(5'-Phosphoribosyl)-5-amino-4-imidazolecarboxamide + L-Glutamate (R04558, EC 4.3.2.10). Catalysed by imidazole glycerol-phosphate synthase subunit HisF: CNY67_00510; imidazole glycerol-phosphate synthase subunit HisH: CNY67_00505.
6. D-erythro-1-(Imidazol-4-yl)glycerol 3-phosphate => 3-(Imidazol-4-yl)-2-oxopropyl phosphate. D-erythro-1-(Imidazol-4-yl)glycerol 3-phosphate <=> 3-(Imidazol-4-yl)-2-oxopropyl phosphate + H2O (R03457, EC 4.2.1.19). Catalysed by imidazoleglycerol-phosphate dehydratase: CNY67_03370.
7. 3-(Imidazol-4-yl)-2-oxopropyl phosphate => L-Histidinol phosphate. L-Histidinol phosphate + 2-Oxoglutarate <=> 3-(Imidazol-4-yl)-2-oxopropyl phosphate + L-Glutamate (R03243, EC 2.6.1.9). Catalysed by histidinol-phosphate aminotransferase: hisC (CNY67_10430).
8. L-Histidinol phosphate => L-Histidinol. L-Histidinol phosphate + H2O <=> L-Histidinol + Orthophosphate (R03013, EC 3.1.3.15). Catalysed by histidinol-phosphatase (PHP family): CNY67_02205, CNY67_12730.
9. L-Histidinol => L-Histidinal. L-Histidinol + NAD+ <=> L-Histidinal + NADH + H+ (R03012, EC 1.1.1.23). Catalysed by histidinol dehydrogenase: hisD (CNY67_06430).
10. L-Histidinal => L-Histidine. L-Histidinal + H2O + NAD+ <=> L-Histidine + NADH + H+ (R01163, EC 1.1.1.23). Catalysed by histidinol dehydrogenase: hisD.

Methionine biosynthesis, aspartate => homoserine => methionine (module M00017, partly present)
1. L-Aspartate => 4-Phospho-L-aspartate. Reaction R00480 (CNY67_07155), as in step 1 of module M00527.
2. 4-Phospho-L-aspartate => L-Aspartate 4-semialdehyde. Reaction R02291 (CNY67_14610), as in step 2 of module M00527.
3. L-Aspartate 4-semialdehyde => L-Homoserine. L-Homoserine + NAD+ <=> L-Aspartate 4-semialdehyde + NADH + H+ (R01773, EC 1.1.1.3). Catalysed by homoserine dehydrogenase: CNY67_15125. Alternatively: L-Homoserine + NADP+ <=> L-Aspartate 4-semialdehyde + NADPH + H+ (R01775, EC 1.1.1.3). Catalysed by homoserine dehydrogenase: CNY67_15125.
4. L-Homoserine => O-Succinyl-L-homoserine. Succinyl-CoA + L-Homoserine <=> CoA + O-Succinyl-L-homoserine (R01777, EC 2.3.1.46). Catalysed by homoserine O-succinyltransferase/O-acetyltransferase: CNY67_07555.
5. O-Succinyl-L-homoserine => L-Cystathionine. Reaction R03260. No gene is listed for this step.
6. From the product of step 3: L-Homoserine => O-Phospho-L-homoserine. Reaction R01771. No gene is listed for this step.
7. O-Phospho-L-homoserine => L-Cystathionine. Reaction R13363. No gene is listed for this step.
8. L-Cystathionine => L-Homocysteine. Reaction R01286. No gene is listed for this step.
9. L-Homocysteine => L-Methionine. 5-Methyltetrahydrofolate + L-Homocysteine <=> Tetrahydrofolate + L-Methionine (R00946, EC 2.1.1.13). Catalysed by 5-methyltetrahydrofolate--homocysteine methyltransferase: CNY67_06070.

Shikimate pathway, phosphoenolpyruvate + erythrose-4P => chorismate (module M00022, partly present)
1. Phosphoenolpyruvate + D-Erythrose 4-phosphate => 2-Dehydro-3-deoxy-D-arabino-heptonate 7-phosphate. Reaction R01826. No gene is listed for this step.
2. 2-Dehydro-3-deoxy-D-arabino-heptonate 7-phosphate => 3-Dehydroquinate. Reaction R03083. No gene is listed for this step.
3. 3-Dehydroquinate => 3-Dehydroshikimate. 3-Dehydroquinate <=> 3-Dehydroshikimate + H2O (R03084, EC 4.2.1.10). Catalysed by 3-dehydroquinate dehydratase II: aroQ (CNY67_01595).
4. 3-Dehydroshikimate => Shikimate. Reaction R02413. No gene is listed for this step.
5. Shikimate => Shikimate 3-phosphate. ATP + Shikimate <=> ADP + Shikimate 3-phosphate (R02412, EC 2.7.1.71). Catalysed by shikimate kinase: CNY67_01175, CNY67_02270.
6. Shikimate 3-phosphate => 5-O-(1-Carboxyvinyl)-3-phosphoshikimate. Phosphoenolpyruvate + Shikimate 3-phosphate <=> Orthophosphate + 5-O-(1-Carboxyvinyl)-3-phosphoshikimate (R03460, EC 2.5.1.19). Catalysed by 3-phosphoshikimate 1-carboxyvinyltransferase: CNY67_12550.
7. 5-O-(1-Carboxyvinyl)-3-phosphoshikimate => Chorismate. 5-O-(1-Carboxyvinyl)-3-phosphoshikimate <=> Chorismate + Orthophosphate (R01714, EC 4.2.3.5). Catalysed by chorismate synthase: CNY67_14990.

Pentose phosphate pathway, non-oxidative phase, fructose-6P => ribose-5P (module M00007, partly present)
1. D-Fructose 6-phosphate + D-Glyceraldehyde 3-phosphate <=> D-Erythrose 4-phosphate + D-Xylulose 5-phosphate (R01067, EC 2.2.1.1). Catalysed by transketolase: tkt (CNY67_12000).
2. D-Erythrose 4-phosphate + D-Fructose 6-phosphate <=> Sedoheptulose 7-phosphate + D-Glyceraldehyde 3-phosphate. Reaction R08575. No gene is listed for this step.
3. Sedoheptulose 7-phosphate + D-Glyceraldehyde 3-phosphate <=> D-Ribose 5-phosphate + D-Xylulose 5-phosphate (R01641, EC 2.2.1.1). Catalysed by transketolase: tkt.
4. D-Xylulose 5-phosphate <=> D-Ribulose 5-phosphate. D-Ribulose 5-phosphate <=> D-Xylulose 5-phosphate (R01529, EC 5.1.3.1). Catalysed by ribulose-phosphate 3-epimerase: rpe (CNY67_11995).
5. D-Ribulose 5-phosphate <=> D-Ribose 5-phosphate. D-Ribose 5-phosphate <=> D-Ribulose 5-phosphate (R01056, EC 5.3.1.6). Catalysed by ribose 5-phosphate isomerase B: rpiB (CNY67_06050).

Tyrosine biosynthesis, chorismate => HPP => tyrosine (module M00025, partly present)
1. Chorismate <=> Prephenate (R01715, EC 5.4.99.5). Catalysed by chorismate mutase / prephenate dehydratase: CNY67_12555.
2. Prephenate => 3-(4-Hydroxyphenyl)pyruvate. Prephenate + NAD+ <=> 3-(4-Hydroxyphenyl)pyruvate + CO2 + NADH + H+ (R01728, EC 1.3.1.12). Catalysed by prephenate dehydrogenase: CNY67_12545.
3. 3-(4-Hydroxyphenyl)pyruvate => L-Tyrosine. L-Tyrosine + 2-Oxoglutarate <=> 3-(4-Hydroxyphenyl)pyruvate + L-Glutamate (R00734, EC 2.6.1.1, 2.6.1.9). Catalysed by aspartate aminotransferase: CNY67_14455; histidinol-phosphate aminotransferase: hisC; aspartate aminotransferase: CNY67_01635.

Isoleucine biosynthesis, pyruvate => 2-oxobutanoate (module M00535, partly present)
1. Pyruvate => (R)-2-Methylmalate. Reaction R07399. No gene is listed for this step.
2. (R)-2-Methylmalate => 2-Methylmaleate. (R)-2-Methylmalate <=> 2-Methylmaleate + H2O (R03896, EC 4.2.1.35). Catalysed by 3-isopropylmalate/(R)-2-methylmalate dehydratase large subunit: CNY67_11850; 3-isopropylmalate/(R)-2-methylmalate dehydratase small subunit: leuD (CNY67_11845).
3. 2-Methylmaleate => D-erythro-3-Methylmalate. 2-Methylmaleate + H2O <=> D-erythro-3-Methylmalate (R03898, EC 4.2.1.35). Catalysed by 3-isopropylmalate/(R)-2-methylmalate dehydratase large subunit: CNY67_11850; 3-isopropylmalate/(R)-2-methylmalate dehydratase small subunit: leuD.
4. D-erythro-3-Methylmalate => 2-Oxobutanoate. 2-Oxobutanoate + CO2 + NADH + H+ <=> D-erythro-3-Methylmalate + NAD+ (R00994, EC 1.1.1.85). Catalysed by 3-isopropylmalate dehydrogenase: leuB (CNY67_11835).

Formaldehyde assimilation, ribulose monophosphate pathway (module M00345, partly present)
1. D-Ribulose 5-phosphate + Formaldehyde <=> D-arabino-Hex-3-ulose 6-phosphate. Reaction R05338. No gene is listed for this step.
2. D-arabino-Hex-3-ulose 6-phosphate <=> D-Fructose 6-phosphate. Reaction R05339. No gene is listed for this step.
3. D-Fructose 6-phosphate <=> D-Fructose 1,6-bisphosphate. ATP + D-Fructose 6-phosphate <=> ADP + D-Fructose 1,6-bisphosphate (R00756, EC 2.7.1.11). Catalysed by 6-phosphofructokinase 1: CNY67_06185.
4. D-Fructose 1,6-bisphosphate <=> D-Glyceraldehyde 3-phosphate. D-Fructose 1,6-bisphosphate <=> Glycerone phosphate + D-Glyceraldehyde 3-phosphate (R01068, EC 4.1.2.13). Catalysed by fructose-bisphosphate aldolase, class II: fba (CNY67_00730); fructose-bisphosphate aldolase / 2-amino-3,7-dideoxy-D-threo-hept-6-ulosonate synthase: CNY67_12565.

Citrate cycle, first carbon oxidation, oxaloacetate => 2-oxoglutarate (module M00010, partly present)
1. Oxaloacetate + Acetyl-CoA => Citrate. Citrate + CoA <=> Acetyl-CoA + H2O + Oxaloacetate (R00351, EC 2.3.3.3). Catalysed by citrate (Re)-synthase: CNY67_00565.
2. Citrate => Isocitrate. Reaction R01325 then R01900 or R01324. No gene is listed for this step.
3. Isocitrate => 2-Oxoglutarate. Isocitrate + NADP+ <=> Oxalosuccinate + NADPH + H+ (R01899, EC 1.1.1.42). Catalysed by isocitrate dehydrogenase: CNY67_00560. Then: Oxalosuccinate <=> 2-Oxoglutarate + CO2 (R00268, EC 1.1.1.42). Catalysed by isocitrate dehydrogenase: CNY67_00560. Alternatively: Isocitrate + NADP+ <=> 2-Oxoglutarate + CO2 + NADPH + H+ (R00267, EC 1.1.1.42). Catalysed by isocitrate dehydrogenase: CNY67_00560.

Further reactions
  L-2-Amino-6-oxoheptanedioate => meso-2,6-Diaminoheptanedioate. meso-2,6-Diaminoheptanedioate + NADP+ + H2O <=> L-2-Amino-6-oxoheptanedioate + Ammonia + NADPH + H+ (R02755, EC 1.4.1.16). Catalysed by diaminopimelate dehydrogenase: CNY67_07015.
  L-Threonine => 2-Oxobutanoate. L-Threonine <=> 2-Oxobutanoate + Ammonia (R00996, EC 4.3.1.19). Catalysed by threonine dehydratase: ilvA (CNY67_03640).
  L-Methionine => S-Adenosyl-L-methionine. Orthophosphate + Diphosphate + S-Adenosyl-L-methionine <=> ATP + L-Methionine + H2O (R00177, EC 2.5.1.6). Catalysed by S-adenosylmethionine synthetase: CNY67_14985.
  O-Phospho-L-homoserine => L-Threonine. O-Phospho-L-homoserine + H2O <=> L-Threonine + Orthophosphate (R01466, EC 4.2.3.1). Catalysed by threonine synthase: thrC (CNY67_00580).
  Prephenate => Phenylpyruvate. Prephenate <=> Phenylpyruvate + H2O + CO2 (R01373, EC 4.2.1.51). Catalysed by chorismate mutase / prephenate dehydratase: CNY67_12555.
  Phenylpyruvate => L-Phenylalanine. L-Phenylalanine + 2-Oxoglutarate <=> Phenylpyruvate + L-Glutamate (R00694, EC 2.6.1.1, 2.6.1.9). Catalysed by aspartate aminotransferase: CNY67_14455; histidinol-phosphate aminotransferase: hisC; aspartate aminotransferase: CNY67_01635.
  L-Arogenate => L-Phenylalanine. L-Arogenate <=> L-Phenylalanine + H2O + CO2 (R00691, EC 4.2.1.51). Catalysed by chorismate mutase / prephenate dehydratase: CNY67_12555.
  D-Ribose 5-phosphate => 5-Phospho-alpha-D-ribose 1-diphosphate. ATP + D-Ribose 5-phosphate <=> AMP + 5-Phospho-alpha-D-ribose 1-diphosphate (R01049, EC 2.7.6.1). Catalysed by ribose-phosphate pyrophosphokinase: CNY67_06020.
  Pyruvate => Oxaloacetate. ATP + Pyruvate + HCO3- <=> ADP + Orthophosphate + Oxaloacetate (R00344, EC 6.4.1.1). Catalysed by pyruvate carboxylase: CNY67_05210.
  3-Methyl-2-oxobutanoic acid => alpha-Isopropylmalate. alpha-Isopropylmalate + CoA <=> Acetyl-CoA + 3-Methyl-2-oxobutanoic acid + H2O (R01213, EC 2.3.3.13). Catalysed by 2-isopropylmalate synthase: CNY67_11855.
  alpha-Isopropylmalate => (2R,3S)-3-Isopropylmalate. (2R,3S)-3-Isopropylmalate <=> alpha-Isopropylmalate (R10170, EC 4.2.1.33). Catalysed by 3-isopropylmalate/(R)-2-methylmalate dehydratase large subunit: CNY67_11850; 3-isopropylmalate/(R)-2-methylmalate dehydratase small subunit: leuD.
  (2R,3S)-3-Isopropylmalate => 4-Methyl-2-oxopentanoate. (2R,3S)-3-Isopropylmalate + NAD+ <=> 4-Methyl-2-oxopentanoate + CO2 + NADH + H+ (R10052, EC 1.1.1.85). Catalysed by 3-isopropylmalate dehydrogenase: leuB.
  L-Aspartate <=> Oxaloacetate. L-Aspartate + 2-Oxoglutarate <=> Oxaloacetate + L-Glutamate (R00355, EC 2.6.1.1). Catalysed by aspartate aminotransferase: CNY67_14455; aspartate aminotransferase: CNY67_01635.
  L-Aspartate => L-Asparagine. ATP + L-Aspartate + L-Glutamine + H2O <=> AMP + Diphosphate + L-Asparagine + L-Glutamate (R00578, EC 6.3.5.4). Catalysed by asparagine synthase (glutamine-hydrolysing): asnB (CNY67_01825).
  L-Glutamate => L-Glutamine. ATP + L-Glutamate + Ammonia <=> ADP + Orthophosphate + L-Glutamine (R00253, EC 6.3.1.2). Catalysed by glutamine synthetase: CNY67_04975, CNY67_07200.
  L-Glutamine => L-Glutamate. 2 L-Glutamate + NADP+ <=> L-Glutamine + 2-Oxoglutarate + NADPH + H+ (R00114, EC 1.4.1.13). Catalysed by glutamate synthase (NADPH) small chain: gltA (CNY67_02210).
  Glycine <=> L-Serine. 5,10-Methylenetetrahydrofolate + Glycine + H2O <=> Tetrahydrofolate + L-Serine (R00945, EC 2.1.2.1). Catalysed by glycine hydroxymethyltransferase: glyA (CNY67_04855).
  L-Serine => Pyruvate. L-Serine <=> Pyruvate + Ammonia (R00220, EC 4.3.1.17, 4.3.1.19). Catalysed by L-serine dehydratase: CNY67_15095; threonine dehydratase: ilvA.
  (S)-1-Pyrroline-5-carboxylate => L-Proline. L-Proline + NAD+ <=> (S)-1-Pyrroline-5-carboxylate + NADH + H+ (R01248, EC 1.5.1.2). Catalysed by pyrroline-5-carboxylate reductase: proC.
  O-Phospho-L-serine => L-Cysteine. O-Phospho-L-serine + Hydrogen sulfide <=> L-Cysteine + Orthophosphate (R07274, EC 2.5.1.47). Catalysed by cysteine synthase: cysK.
  L-Histidinol => L-Histidine. L-Histidinol + 2 NAD+ + H2O <=> L-Histidine + 2 NADH + 2 H+ (R01158, EC 1.1.1.23). Catalysed by histidinol dehydrogenase: hisD.
  L-Leucine <=> 4-Methyl-2-oxopentanoate. L-Leucine + 2-Oxoglutarate <=> 4-Methyl-2-oxopentanoate + L-Glutamate (R01090, EC 2.6.1.42). Catalysed by branched-chain amino acid aminotransferase: CNY67_01370, CNY67_14615.

Modules complete in this genome
  Lysine biosynthesis, DAP dehydrogenase pathway, aspartate => lysine (M00526)
  Lysine biosynthesis, DAP aminotransferase pathway, aspartate => lysine (M00527)
  Valine/isoleucine biosynthesis, pyruvate => valine / 2-oxobutanoate => isoleucine (M00019)
  Cysteine biosynthesis, serine => cysteine (M00021)
  Tryptophan biosynthesis, chorismate => tryptophan (M00023)
  Ornithine biosynthesis, glutamate => ornithine (M00028)
  Glycolysis, core module involving three-carbon compounds (M00002)
  PRPP biosynthesis, ribose-5P => PRPP (M00005)
  Proline biosynthesis, glutamate => proline (M00015)
  Isoleucine biosynthesis, threonine => 2-oxobutanoate => isoleucine (M00570)
  Leucine biosynthesis, 2-oxoisovalerate => 2-oxoisocaproate (M00432)
  Arginine biosynthesis, ornithine => arginine (M00844)
